# Cardiolipin Biosynthesis CL(18:1(11Z)/22:6(4Z,7Z,10Z,13Z,16Z,19Z)/18:1(9Z)/16:0) (SMP0028853, PW029730)

Organism: Homo sapiens
Category: Metabolite Pathway / Metabolic

## Summary
Cardiolipin (CL) is an important component of the inner mitochondrial membrane where it constitutes about 20% of the total lipid composition. It is essential for the optimal function of numerous enzymes that are involved in mitochondrial energy metabolism. (Wikipedia) Cardiolipin biosynthesis occurs mainly in the mitochondria, but there also exists an alternative synthesis route for CDP-diacylglycerol that takes place in the endoplasmic reticulum. This second route may supplement this pathway. All membrane-localized enzymes are coloured dark green in the image. First, dihydroxyacetone phosphate (or glycerone phosphate) from glycolysis is used by the cytosolic enzyme glycerol-3-phosphate dehydrogenase [NAD(+)] to synthesize sn-glycerol 3-phosphate. Second, the mitochondrial outer membrane enzyme glycerol-3-phosphate acyltransferase esterifies an acyl-group to the sn-1 position of sn-glycerol 3-phosphate to form 1-acyl-sn-glycerol 3-phosphate (lysophosphatidic acid or LPA). Third, the enzyme 1-acyl-sn-glycerol-3-phosphate acyltransferase converts LPA into phosphatidic acid (PA or 1,2-diacyl-sn-glycerol 3-phosphate) by esterifying an acyl-group to the sn-2 position of the glycerol backbone. PA is then transferred to the inner mitochondrial membrane to continue cardiolipin synthesis. Fourth, magnesium-dependent phosphatidate cytidylyltransferase catalyzes the conversion of PA into CDP-diacylglycerol. Fifth, CDP-diacylglycerol--glycerol-3-phosphate 3-phosphatidyltransferase synthesizes phosphatidylglycerophosphate (PGP). Sixth, phosphatidylglycerophosphatase and protein-tyrosine phosphatase dephosphorylates PGP to form phosphatidylglycerol (PG). Last, cardiolipin synthase catalyzes the synthesis of cardiolipin by transferring a phosphatidyl group from a second CDP-diacylglycerol to PG. It requires a divalent metal cation cofactor.

## Reactions and transport
1. NADH + Dihydroxyacetone phosphate + Hydrogen Ion => NAD + Glycerol 3-phosphate; enzyme: Glycerol-3-phosphate dehydrogenase [NAD(+)], cytoplasmic (GPD1)
2. Glycerol 3-phosphate + cis-Vaccenoyl-CoA => Coenzyme A + LPA(18:1(11Z)/0:0); enzyme: Glycerol-3-phosphate acyltransferase 1, mitochondrial (GPAM)
3. Docosahexaenoyl-CoA + LPA(18:1(11Z)/0:0) => Coenzyme A + PA(18:1(11Z)/22:6(4Z,7Z,10Z,13Z,16Z,19Z)); enzyme: 1-acyl-sn-glycerol-3-phosphate acyltransferase epsilon (AGPAT5)
4. Cytidine triphosphate + PA(18:1(11Z)/22:6(4Z,7Z,10Z,13Z,16Z,19Z)) => CDP-DG(18:1(11Z)/22:6(4Z,7Z,10Z,13Z,16Z,19Z)) + Pyrophosphate; enzyme: Phosphatidate cytidylyltransferase 2 (CDS2); EC 2.7.7.41
5. CDP-DG(18:1(11Z)/22:6(4Z,7Z,10Z,13Z,16Z,19Z)) + Glycerol 3-phosphate => Cytidine monophosphate + PGP(18:1(11Z)/22:6(4Z,7Z,10Z,13Z,16Z,19Z)); enzyme: CDP-diacylglycerol--glycerol-3-phosphate 3-phosphatidyltransferase, mitochondrial (PGS1); EC 2.7.8.5
6. Water + PGP(18:1(11Z)/22:6(4Z,7Z,10Z,13Z,16Z,19Z)) => Phosphate + PG(18:1(11Z)/22:6(4Z,7Z,10Z,13Z,16Z,19Z)); enzyme: Phosphatidylglycerophosphatase and protein-tyrosine phosphatase 1 (PTPMT1)
7. CDP-DG(18:1(9Z)/16:0) + PG(18:1(11Z)/22:6(4Z,7Z,10Z,13Z,16Z,19Z)) => Cytidine monophosphate + CL(18:1(11Z)/22:6(4Z,7Z,10Z,13Z,16Z,19Z)/18:1(9Z)/16:0); enzyme: Cardiolipin synthase (CRLS1)

## Linked pathways
Glycolysis via Dihydroxyacetone phosphate

## Proteins
Phosphatidate cytidylyltransferase 2 (CDS2, O95674); Cardiolipin synthase (CRLS1, Q9UJA2); CDP-diacylglycerol--glycerol-3-phosphate 3-phosphatidyltransferase, mitochondrial (PGS1, Q32NB8); Glycerol-3-phosphate acyltransferase 1, mitochondrial (GPAM, Q9HCL2); Glycerol-3-phosphate dehydrogenase [NAD(+)], cytoplasmic (GPD1, P21695); Phosphatidylglycerophosphatase and protein-tyrosine phosphatase 1 (PTPMT1, Q8WUK0); 1-acyl-sn-glycerol-3-phosphate acyltransferase epsilon (AGPAT5, Q9NUQ2)

## Metabolites
CDP-DG(18:1(11Z)/22:6(4Z,7Z,10Z,13Z,16Z,19Z)); CDP-DG(18:1(9Z)/16:0); CL(18:1(11Z)/22:6(4Z,7Z,10Z,13Z,16Z,19Z)/18:1(9Z)/16:0); Coenzyme A; Cytidine monophosphate; Cytidine triphosphate; Dihydroxyacetone phosphate; Docosahexaenoyl-CoA; Glycerol 3-phosphate; Hydrogen Ion; LPA(18:1(11Z)/0:0); NAD; NADH; PA(18:1(11Z)/22:6(4Z,7Z,10Z,13Z,16Z,19Z)); PG(18:1(11Z)/22:6(4Z,7Z,10Z,13Z,16Z,19Z)); PGP(18:1(11Z)/22:6(4Z,7Z,10Z,13Z,16Z,19Z)); Phosphate; Pyrophosphate; Water; cis-Vaccenoyl-CoA

## References
PMID 16678169, PMID 21173190, PMID 22409430, PMID 18238778, PMID 16460752, PMID 24549054, PMID 7772607, PMID 14702039, PMID 17974005